Paenibacillus_SEED_model (davidarturolr/BCOM4102): Glutathione metabolism
Organism: an organism or community that the file does not name
5 reactions and 12 genes.
The model file names no subsystems; reactions are grouped by the subsystem or pathway that their identifiers have in BiGG, VMH, KEGG or MetaCyc, so a group may be only a fragment of its pathway.

- H2O + Cys-Gly <-> Glycine + L-Cysteine in the cytosol_0. L cysteinylglycine dipeptidase (EC 3.4.11.1, 3.4.11.2, 3.4.11.23), encoded by (fig|6666666.757261.peg.1284 or fig|6666666.757261.peg.457 or fig|6666666.757261.peg.4629 or fig|6666666.757261.peg.789) or fig|6666666.757261.peg.4555 or fig|6666666.757261.peg.2917.
- ATP + Glycine + gamma-Glutamylcysteine -> ADP + Phosphate + GSH + H+ in the cytosol_0. gamma-L-Glutamyl-L-cysteine:glycine ligase (ADP-forming) (EC 6.3.2.3), encoded by fig|6666666.757261.peg.3663 or fig|6666666.757261.peg.3662.
- H2O2 + 2 GSH -> 2 H2O + Oxidized glutathione in the cytosol_0. Glutathione:hydrogen-peroxide oxidoreductase (EC 1.11.1.9), encoded by (fig|6666666.757261.peg.1790 or fig|6666666.757261.peg.568) or (fig|6666666.757261.peg.568 or fig|6666666.757261.peg.1790).
- 2 GSH + H2S2O3 <-> H+ + Sulfite + Oxidized glutathione + H2S in the cytosol_0. Thiosulfate:thiol sulfurtransferase (EC 2.8.1.3), encoded by fig|6666666.757261.peg.4365 or fig|6666666.757261.peg.1096.
- ATP + L-Glutamate + L-Cysteine -> ADP + Phosphate + H+ + gamma-Glutamylcysteine in the cytosol_0. L-Glutamate:L-cysteine gamma-ligase (ADP-forming) (EC 6.3.2.2), encoded by fig|6666666.757261.peg.3662 or fig|6666666.757261.peg.3663.